EMBL GEMs Clostridium pasteurianum DSM 525 ATCC 6013: Glycolysis
Organism: Clostridium pasteurianum DSM 525 ATCC 6013
3 reactions and 1 gene.
The model file names no subsystems; reactions are grouped by the subsystem or pathway that their identifiers have in BiGG, VMH, KEGG or MetaCyc, so a group may be only a fragment of its pathway.

reaction | equation | compartment | EC | gene rule | PMID
2DHGLCK: Dehydrogluconokinase | ATP + 2 H+ + 2-Dehydro-D-gluconate => ADP + 6-Phospho-2-dehydro-D-gluconate | cytosol | 2.7.1.13 | - | -
PGLCNDH: Phosphogluconate 2 dehydrogenase | Nicotinamide adenine dinucleotide phosphate - reduced + 6-Phospho-2-dehydro-D-gluconate <=> 6-Phospho-D-gluconate + 2 H+ + Nicotinamide adenine dinucleotide phosphate | cytosol | 1.1.1.43 | AQ983_RS18730 | -
GADktpp | Flavin adenine dinucleotide oxidized [cytosol] + D-Gluconate [periplasm] <=> Flavin adenine dinucleotide reduced [cytosol] + 2-Dehydro-D-gluconate [periplasm] | several | 1.1.99.3 | - | -